FATTY ACID METABOLISM in an organism or community that the file does not name (part 5 of 6)
Subsystem of AUG15_reduced_model_CF_WT_P6_Bio143 (LewisLabUCSD/iCHO3K), a genome-scale metabolic model of an organism or community that the file does not name. It holds 1177 reactions and 119 genes.

822. 3-hydroxyacyl-CoA dehydratase (n-C6:0)
   h2o + trans-hex-2-enoyl-coa ⇌ (S)-3-Hydroxyhexanoyl-CoA  (peroxisome)
   Genes: Hsd17b4 or Ehhadh

823. 3-hydroxyacyl-CoA dehydrogenase (n-C6:0)
   NAD+ + (S)-3-Hydroxyhexanoyl-CoA → H+ + NADH + 3-oxohexanoyl-coa  (peroxisome)
   Genes: Hsd17b4 or Ehhadh

824. acetyl-CoA C-acyltransferase (n-C6:0)
   CoA + 3-oxohexanoyl-coa → acetyl-coa + butanoyl-coa  (peroxisome)
   Genes: LOC100754813 or LOC100753943

825. Butanoyl-CoA:oxygen 2-oxidoreductase
   o2 + butanoyl-coa → hydrogen peroxide + crotonoyl-coa  (peroxisome)
   Genes: Acox1

826. peroxisomal acyl-CoA thioesterase (C8:0)
   h2o + octanoyl-coa (n-c8:0coa) → H+ + CoA + octanoate (n-c8:0)  (peroxisome)
   Genes: LOC100761464 or Acot7 or LOC100773433 or LOC100773723

827. fatty-acid--CoA ligase (n-C8:0)
   CoA + atp c10h12n5o13p3 + octanoate (n-c8:0) → diphosphate + amp c10h12n5o7p + octanoyl-coa (n-c8:0coa)  (peroxisome)
   Genes: LOC100767739 or LOC100767354 or Acsm3 or Acsf2

828. Octanoyl-CoA:L-carnitine O-octanoyltransferase EC:2.3.1.137
   l-carnitine + octanoyl-coa (n-c8:0coa) → CoA + octanoyl carnitine  (peroxisome)
   Genes: Crot or Crat

829. peroxisomal acyl-CoA thioesterase (C14:0)
   h2o + tetradecanoyl-coa (n-c14:0coa) → H+ + CoA + tetradecanoate (n-c14:0)  (peroxisome)
   Genes: Them5 or LOC100773433

830. fatty-acid--CoA ligase (n-C14:0)
   CoA + atp c10h12n5o13p3 + tetradecanoate (n-c14:0) → diphosphate + amp c10h12n5o7p + tetradecanoyl-coa (n-c14:0coa)  (peroxisome)
   Genes: Acsl3

831. peroxisomal acyl-CoA thioesterase (C16:0), EC 3.1.2.2, 3.1.2.22
   h2o + palmitoyl-coa (n-c16:0coa) → H+ + CoA + hexadecanoate (n-c16:0)  (peroxisome)
   Genes: LOC100761464 or LOC100772859 or LOC100773723 or LOC100753522 or LOC100753222 or Ppt1 or Ppt2

832. fatty-acid--CoA ligase (n-C16:0)
   CoA + atp c10h12n5o13p3 + hexadecanoate (n-c16:0) → diphosphate + amp c10h12n5o7p + palmitoyl-coa (n-c16:0coa)  (peroxisome)
   Genes: Acsl1 or Acsl3 or Acsbg1 or Acsl4 or Acsl6 or LOC100772169 or Acsbg2 or Acsl5 or LOC100773414 or Slc27a3

833. peroxisomal acyl-CoA thioesterase (C18:0)
   h2o + stearoyl-coa (n-c18:0coa) → H+ + CoA + octadecanoate (n-c18:0)  (peroxisome)
   Genes: LOC100761464 or LOC100772859 or LOC100773723 or LOC100753522 or LOC100773433 or Baat

834. fatty-acid--CoA ligase (n-C18:0)
   CoA + atp c10h12n5o13p3 + octadecanoate (n-c18:0) → diphosphate + amp c10h12n5o7p + stearoyl-coa (n-c18:0coa)  (peroxisome)
   Genes: Acsl1 or Acsl3 or Acsl4 or Acsl5 or Acsl6 or Acsbg1 or Acsbg2 or LOC100773414

835. peroxisomal acyl-CoA thioesterase (C20:0)
   h2o + arachidyl coenzyme a → H+ + CoA + arachidate  (peroxisome)
   Genes: LOC100761464 or LOC100772859 or LOC100773723 or LOC100753522 or Ppt1 or LOC100773433

836. fatty-acid--CoA ligase (n-C20:0)
   CoA + atp c10h12n5o13p3 + arachidate → diphosphate + amp c10h12n5o7p + arachidyl coenzyme a  (peroxisome)
   Genes: Acsl1 or Acsl3 or Acsl4 or Acsl5 or Acsl6 or Acsbg2 or LOC100773414

837. peroxisomal acyl-CoA thioesterase (C22:0)
   h2o + docosanoyl coenzyme a → H+ + CoA + behenate, docosanoate  (peroxisome)
   Genes: LOC100761464 or LOC100772859 or LOC100773723 or LOC100753522 or LOC100773433 or Baat

838. fatty-acid--CoA ligase (n-C22:0)
   CoA + atp c10h12n5o13p3 + behenate, docosanoate → diphosphate + amp c10h12n5o7p + docosanoyl coenzyme a  (peroxisome)
   Genes: Acsl1 or Acsl3 or Slc27a2 or Slc27a2 or Acsl4 or Acsl6 or LOC100772169 or Acsbg2 or Acsl5 or LOC100773414

839. peroxisomal acyl-CoA thioesterase (C24:0)
   h2o + Lignoceroyl coenzyme A → H+ + CoA + lignocerate; tetracosanoic acid  (peroxisome)
   Genes: LOC100761464 or LOC100772859 or LOC100773723 or LOC100753522 or LOC100773433 or Baat

840. fatty-acid--CoA ligase (n-C24:0)
   CoA + atp c10h12n5o13p3 + lignocerate; tetracosanoic acid → diphosphate + amp c10h12n5o7p + Lignoceroyl coenzyme A  (peroxisome)
   Genes: Acsf3 or Slc27a1 or Acsbg2 or LOC100773414 or Slc27a2 or Slc27a3 or Slc27a4 or Slc27a5 or Slc27a6

841. acyl-coenzyme A thioesterase (n-C18:1CoA)
   h2o + 9-octadecenoyl-coa; cis-9-octadecenoyl-coa → H+ + CoA + octadecenoate (n-c18:1)  (cytosol)
   Genes: Acot7 or Acot11 or Acot13 or Acot12 or Them4

842. C181 fatty acid activation
   atp c10h12n5o13p3 + CoA + octadecenoate (n-c18:1) → amp c10h12n5o7p + diphosphate + octadecenoyl-coa (n-c18:1coa)  (cytosol)
   Genes: Acsl1 or Acsl3 or Acsbg1 or Acsl4 or Acsl6 or LOC100772169 or Acsbg2 or Acsl5 or LOC100773414 or Slc27a3

843. HMR 2359
   H+ + o2 + NADPH + octadecenoyl-coa (n-c18:1coa) → 2 h2o + NADP+ + 6Z,9Z-octadecadienoyl-CoA  (cytosol)
   Genes: Fads2 or Fads1 or Fads3

844. acyl-CoA thioesterase (C18:22)
   h2o + 6Z,9Z-octadecadienoyl-CoA → H+ + CoA + linoelaidic acid (all trans c18:2)  (cytosol)
   Genes: Acot7 or Acot11 or Acot13 or LOC100773433

845. fatty-acid--CoA ligase
   atp c10h12n5o13p3 + CoA + linoelaidic acid (all trans c18:2) → amp c10h12n5o7p + diphosphate + 6Z,9Z-octadecadienoyl-CoA  (cytosol)
   Genes: Acsl1 or Acsl3 or Acsbg1 or Acsl4 or Acsl6 or LOC100772169 or Acsbg2 or Acsl5 or LOC100773414 or Slc27a3

846. mitochondrial acyl-CoA thioesterase (C18:1)
   h2o + 9-octadecenoyl-coa; cis-9-octadecenoyl-coa → CoA + H+ + octadecenoate (n-c18:1); cis-9-octadecenoate  (mitochondrion)
   Genes: Acot7 or Acot11 or Acot13 or Them4 or Them5

847. alpha-Methylacyl-CoA racemase (dimethyl-nonanoyl-CoA)
   4,8 dimethylnonanoyl-coa ⇌ 4(s),8-dimethyl-nonanoyl-coa  (mitochondrion)
   Genes: LOC100758278

848. acyl-CoA dehydrogenase (dimethyl-nonanoyl-CoA)
   FAD + 4(s),8-dimethyl-nonanoyl-coa → FADH2 + 4(r),8-dimethyl-trans-2-nonenoyl coenzyme a  (mitochondrion)
   Genes: Acadl or Acadvl or Acad9

849. 3-hydroxyacyl-CoA dehydratase (dimethyl-nonanoyl-CoA)
   h2o + 4(r),8-dimethyl-trans-2-nonenoyl coenzyme a ⇌ 3(s)-hydroxy-4(r),8-dimethyl-nonanoyl-coa  (mitochondrion)
   Genes: Hadha

850. 3-hydroxyacyl-CoA dehydrogenase (dimethyl-nonanoyl-CoA)
   NAD+ + 3(s)-hydroxy-4(r),8-dimethyl-nonanoyl-coa → H+ + NADH + 3-oxo-4(r),8-dimethyl-nonanoyl-coa  (mitochondrion)
   Genes: Hadha

851. acetyl-CoA C-acyltransferase (dimethyl-nonanoyl-CoA)
   CoA + 3-oxo-4(r),8-dimethyl-nonanoyl-coa → acetyl-coa + 2,6 dimethylheptanoyl-coa  (mitochondrion)
   Genes: Acaa2 or Hadhb

852. alpha-Methylacyl-CoA racemase (dimethyl-heptanoyl-CoA)
   2,6 dimethylheptanoyl-coa ⇌ 2(s),6-dimethyl-heptanoyl-coa  (mitochondrion)
   Genes: LOC100758278

853. acyl-CoA dehydrogenase (dimethyl-heptanoyl-CoA)
   FAD + 2(s),6-dimethyl-heptanoyl-coa → FADH2 + 2,6-dimethyl-trans-2-heptenoyl coenzyme a  (mitochondrion)
   Genes: Acadl or Acadvl or Acad9

854. 3-hydroxyacyl-CoA dehydratase (dimethyl-heptanoyl-CoA)
   h2o + 2,6-dimethyl-trans-2-heptenoyl coenzyme a ⇌ 3(s)-hydroxy-2(s),6-dimethyl-heptanoyl-coa  (mitochondrion)
   Genes: Hadha

855. 3-hydroxyacyl-CoA dehydrogenase (dimethyl-heptanoyl-CoA)
   NAD+ + 3(s)-hydroxy-2(s),6-dimethyl-heptanoyl-coa → H+ + NADH + 3-oxo-(2s)-methylisocapryloyl-coa  (mitochondrion)
   Genes: Hadha

856. acetyl-CoA C-acyltransferase (dimethyl-heptanoyl-CoA)
   CoA + 3-oxo-(2s)-methylisocapryloyl-coa → propanoyl-coa + 4-methyl-pentanoyl-coa  (mitochondrion)
   Genes: Scp2 or Scp2d1

857. acyl-CoA dehydrogenase (methyl-pentanoyl-CoA)
   FAD + 4-methyl-pentanoyl-coa → FADH2 + 4-methyl-trans-2-pentenoyl coenzyme a  (mitochondrion)
   Genes: Acadl or Acadvl or Acad9

858. RE3185M
   FAD + 2(s),6-dimethyl-heptanoyl coenzyme a ⇌ FADH2 + 2,6-dimethyl-trans-2-heptenoyl coenzyme a  (mitochondrion)
   Genes: Acadm or Acadl or Acadsb or Acad11

859. Enoyl Coenzyme A Hydratase
   h2o + 2,6-dimethyl-trans-2-heptenoyl coenzyme a ⇌ 3(s)-hydroxy-2(s),6-dimethyl-heptanoyl coenzyme a  (mitochondrion)
   Genes: Echs1 or Hadha or Ehhadh

860. 3-Hydroxyacyl Coenzyme A Dehydrogenase
   NAD+ + 3(s)-hydroxy-2(s),6-dimethyl-heptanoyl coenzyme a ⇌ H+ + NADH + 3-oxo-(2s)-methylisocapryloyl coenzyme a  (mitochondrion)
   Genes: Hadha or Ehhadh or Hadh or Hsd17b10 or Hadhb

861. 3-Hydroxyacyl Coenzyme A Dehydrogenase
   NAD+ + 3(s)-hydroxy-4(r),8-dimethyl-nonanoyl coenzyme a ⇌ H+ + NADH + 3-oxo-4(r),8-dimethyl-nonanoyl-coa  (mitochondrion)
   Genes: Hadha or Ehhadh or Hadh or Hsd17b10 or Hadhb

862. Medium-Chain Acyl Coenzyme A Dehydrogenase
   FAD + 4,8 dimethylnonanoyl-coa ⇌ FADH2 + 4(r),8-dimethyl-trans-2-nonenoyl coenzyme a  (mitochondrion)
   Genes: Acadm or Acadl or Acadsb or Acad11

863. Enoyl Coenzyme A Hydratase
   h2o + 4(r),8-dimethyl-trans-2-nonenoyl coenzyme a ⇌ 3(s)-hydroxy-4(r),8-dimethyl-nonanoyl coenzyme a  (mitochondrion)
   Genes: Echs1 or Hadha or Ehhadh

864. Beta oxidation of fatty acid
   c8:1fatty acyl-carnitine, derived from c18:4 [peroxisome] → c8:1fatty acyl-carnitine, derived from c18:4 [cytosol]

865. Beta oxidation of fatty acid
   c8:1fatty acyl-carnitine, derived from c18:4 [cytosol] → c8:1fatty acyl-carnitine, derived from c18:4 [mitochondrion]
   Genes: Slc25a20

866. carnitine O-acetyltransferase, endolasmic reticulum, EC 2.3.1.7
   acetyl-coa + l-carnitine ⇌ CoA + o acetylcarnitine c9h17no4  (endoplasmic reticulum)
   Genes: Crat

867. carnitine O-aceyltransferase, mitochondrial, EC 2.3.1.7
   CoA + o acetylcarnitine c9h17no4 → acetyl-coa + l-carnitine  (mitochondrion)
   Genes: Crat

868. fatty acyl-CoA desaturase (n-C22:5CoA -> n-C22:6CoA)
   o2 + H+ + NADH + clupanodonyl coa → 2 h2o + NAD+ + cervonyl coenzyme a  (peroxisome)
   Genes: Fads2 or Fads3

869. Absorption Or Uptake of 13-Docosenoic Acid into Cells
   atp c10h12n5o13p3 [cytosol] + CoA [cytosol] + 13z)-13-docosenoic acid [extracellular space] → amp c10h12n5o7p [cytosol] + diphosphate [cytosol] + Docosenoyl-CoA [cytosol]
   Genes: Slc27a1 or Slc27a2 or Slc27a3 or Slc27a4 or Slc27a5 or Slc27a6

870. acyl-coenzyme A thioesterase (n-C22:1CoA)
   h2o + Docosenoyl-CoA ⇌ H+ + CoA + 13z)-13-docosenoic acid  (cytosol)
   Genes: Acot7 or Acot11 or Acot13 or LOC100773433

871. fatty-acid--CoA ligase (n-C22:1)
   atp c10h12n5o13p3 + CoA + 13z)-13-docosenoic acid → amp c10h12n5o7p + diphosphate + Docosenoyl-CoA  (cytosol)
   Genes: Acsl4 or Acsbg1 or Acsl3 or Acsbg2 or Slc27a2 or Acsl1 or Acsl6 or Acsl5

872. fatty-acid--CoA ligase (n-C18:12)
   CoA + atp c10h12n5o13p3 + trans-vaccenate → diphosphate + amp c10h12n5o7p + cis-vaccenoyl CoA  (peroxisome)
   Genes: Acsl1 or Acsl3 or Acsl4 or Acsl5 or Acsl6 or Acsbg1 or Acsbg2 or LOC100773414

873. Acyl Coenzyme A Oxidase
   o2 + cis-vaccenoyl CoA → hydrogen peroxide + (2E,9Z)-octadecadienoyl-CoA(4-)  (peroxisome)
   Genes: Acox3 or Acox1

874. fatty-acid--CoA ligase (n-C20:4)
   CoA + atp c10h12n5o13p3 + arachidonic acid → diphosphate + amp c10h12n5o7p + c20:4-coa  (peroxisome)
   Genes: Acsl1 or Acsl5 or Acsl6

875. fatty-acid--CoA ligase (n-C20:5)
   CoA + atp c10h12n5o13p3 + 5,8,11,14,17-eicosapentenoic acid → diphosphate + amp c10h12n5o7p + timnodonyl coenzyme a  (peroxisome)
   Genes: Acsl1 or Acsl3 or Acsl4 or Acsl6 or Acsbg1 or Acsbg2 or LOC100773414

876. fatty-acid--CoA ligase (n-C22:6)
   CoA + atp c10h12n5o13p3 + cervonic acid, c22:6 n-3 → diphosphate + amp c10h12n5o7p + cervonyl coenzyme a  (peroxisome)
   Genes: Acsl3 or Acsl1

877. fatty-acid--CoA ligase (butanoate), mitochondrial, EC 6.2.1.2
   CoA + atp c10h12n5o13p3 + butyrate (n-c4:0) → amp c10h12n5o7p + diphosphate + butanoyl-coa  (mitochondrion)
   Genes: Acss3 or LOC100767739 or LOC100767354 or Acsm3

878. Beta oxidation of long chain fatty acid
   h2o + CoA + NAD+ + FAD + 4,8 dimethylnonanoyl-coa → acetyl-coa + H+ + NADH + FADH2 + 2,6 dimethylheptanoyl-coa  (mitochondrion)
   Genes: Acadm or Acadl or (Acadvl and Hadha and Hadhb and Decr1 and Eci1) or LOC100773350 or Eci2

879. Beta oxidation of long chain fatty acid (odd chain)
   h2o + CoA + NAD+ + FAD + c13:0 fatty acyl-coa → acetyl-coa + H+ + NADH + FADH2 + c11:0 fatty acyl-coa  (mitochondrion)
   Genes: (Acadl or Acadm) and (Echs1 or Hadh) and Hadha and (Acaa2 or Hadhb)

880. Beta oxidation of long chain fatty acid (odd chain)
   h2o + CoA + NAD+ + FAD + c11:0 fatty acyl-coa → acetyl-coa + H+ + NADH + FADH2 + c9:0 fatty acyl-coa  (mitochondrion)
   Genes: (Acadl or Acadm) and (Echs1 or Hadh or Hadha) and (Acaa2 or Hadhb)

881. Beta oxidation of long chain fatty acid (odd chain)
   h2o + CoA + NAD+ + FAD + c9:0 fatty acyl-coa → acetyl-coa + H+ + NADH + FADH2 + c7:0 fatty acyl-coa  (mitochondrion)
   Genes: Acadm and Echs1 and Hadh and Acaa2

882. Beta oxidation of long chain fatty acid (odd chain)
   h2o + CoA + NAD+ + FAD + c7:0 fatty acyl-coa → acetyl-coa + H+ + NADH + FADH2 + c5:0 fatty acyl-coa  (mitochondrion)
   Genes: Acadm and Echs1 and Hadh and Acaa2

883. Beta oxidation of long chain fatty acid (odd chain)
   h2o + CoA + NAD+ + FAD + c5:0 fatty acyl-coa → acetyl-coa + H+ + NADH + FADH2 + propanoyl-coa  (mitochondrion)
   Genes: (Acads or Acadm or Acadsb or Acadl) and Hadha and Hadhb

884. Carboxylic Acid:Coa Ligase (AMP-Forming)
   atp c10h12n5o13p3 + CoA + butyrate (n-c4:0) ⇌ amp c10h12n5o7p + diphosphate + butanoyl-coa  (cytosol)
   Genes: Acsm3 or LOC100767739 or LOC100755162

885. Long-Chain-Fatty-Acid Coenzyme A Ligase
   atp c10h12n5o13p3 + CoA + 11-cis-eicosenoate ⇌ amp c10h12n5o7p + diphosphate + 11-cis-eicosenoyl-coa  (cytosol)
   Genes: Acsl4 or Acsbg1 or Acsl3 or Acsbg2 or Slc27a2 or Acsl1 or Acsl6 or Acsl5

886. Long-Chain-Fatty-Acid Coenzyme A Ligase
   CoA + dodecanoic acid + atp c10h12n5o13p3 ⇌ amp c10h12n5o7p + lauroyl coenzyme a + diphosphate  (endoplasmic reticulum)
   Genes: Acsl4 or Acsbg1 or Acsl3 or Acsbg2 or Slc27a2 or Acsl1 or Acsl6 or Acsl5

887. Long-Chain-Fatty-Acid Coenzyme A Ligase
   CoA + tridecanoic acid + atp c10h12n5o13p3 ⇌ amp c10h12n5o7p + tridecanoyl coenzyme a + diphosphate  (endoplasmic reticulum)
   Genes: Acsl4 or Acsbg1 or Acsl3 or Acsbg2 or Slc27a2 or Acsl1 or Acsl6 or Acsl5

888. Long-Chain-Fatty-Acid Coenzyme A Ligase
   CoA + tetradecanoic acid + atp c10h12n5o13p3 ⇌ amp c10h12n5o7p + myristoyl coenzyme a + diphosphate  (endoplasmic reticulum)
   Genes: Acsl4 or Acsbg1 or Acsl3 or Acsbg2 or Slc27a2 or Acsl1 or Acsl6 or Acsl5

889. Long-Chain-Fatty-Acid Coenzyme A Ligase
   CoA + 5z-tetradecenoic acid + atp c10h12n5o13p3 ⇌ amp c10h12n5o7p + (5Z)-tetradecenoyl-CoA(4-) + diphosphate  (endoplasmic reticulum)
   Genes: Acsl4 or Acsbg1 or Acsl3 or Acsbg2 or Slc27a2 or Acsl1 or Acsl6 or Acsl5

890. Long-Chain-Fatty-Acid Coenzyme A Ligase
   CoA + 9e-tetradecenoic acid (n-c14:1) + atp c10h12n5o13p3 ⇌ amp c10h12n5o7p + 9e-tetradecenoyl coenzyme a + diphosphate  (endoplasmic reticulum)
   Genes: Acsl4 or Acsbg1 or Acsl3 or Acsbg2 or Slc27a2 or Acsl1 or Acsl6 or Acsl5

891. Long-Chain-Fatty-Acid Coenzyme A Ligase
   CoA + 7z-tetradecenoic acid + atp c10h12n5o13p3 ⇌ amp c10h12n5o7p + cis-7-tetradecenoyl-CoA + diphosphate  (endoplasmic reticulum)
   Genes: Acsl4 or Acsbg1 or Acsl3 or Acsbg2 or Slc27a2 or Acsl1 or Acsl6 or Acsl5

892. Long-Chain-Fatty-Acid Coenzyme A Ligase
   CoA + pentadecanoic acid + atp c10h12n5o13p3 ⇌ amp c10h12n5o7p + pentadecanoyl coenzyme a + diphosphate  (endoplasmic reticulum)
   Genes: Acsl4 or Acsbg1 or Acsl3 or Acsbg2 or Slc27a2 or Acsl1 or Acsl6 or Acsl5

893. Long-Chain-Fatty-Acid Coenzyme A Ligase
   CoA + 7z-hexadecenoic acid + atp c10h12n5o13p3 ⇌ amp c10h12n5o7p + 7z-hexadecenoyl coenzyme a + diphosphate  (endoplasmic reticulum)
   Genes: Acsl4 or Acsbg1 or Acsl3 or Acsbg2 or Slc27a2 or Acsl1 or Acsl6 or Acsl5

894. Long-Chain-Fatty-Acid Coenzyme A Ligase
   CoA + margaric acid + atp c10h12n5o13p3 ⇌ amp c10h12n5o7p + heptadecanoyl coenzyme a + diphosphate  (endoplasmic reticulum)
   Genes: Acsl4 or Acsbg1 or Acsl3 or Acsbg2 or Slc27a2 or Acsl1 or Acsl6 or Acsl5

895. Long-Chain-Fatty-Acid Coenzyme A Ligase
   CoA + 10z-heptadecenoic acid + atp c10h12n5o13p3 ⇌ amp c10h12n5o7p + 10z-heptadecenoyl coenzyme a + diphosphate  (endoplasmic reticulum)
   Genes: Acsl4 or Acsbg1 or Acsl3 or Acsbg2 or Slc27a2 or Acsl1 or Acsl6 or Acsl5

896. Long-Chain-Fatty-Acid Coenzyme A Ligase
   CoA + 9z-heptadecenoic acid + atp c10h12n5o13p3 ⇌ amp c10h12n5o7p + 9z-heptadecenoyl coenzyme a + diphosphate  (endoplasmic reticulum)
   Genes: Acsl4 or Acsbg1 or Acsl3 or Acsbg2 or Slc27a2 or Acsl1 or Acsl6 or Acsl5

897. Long-Chain-Fatty-Acid Coenzyme A Ligase
   CoA + atp c10h12n5o13p3 + octadecanoate (n-c18:0) ⇌ amp c10h12n5o7p + diphosphate + stearoyl-coa (n-c18:0coa)  (endoplasmic reticulum)
   Genes: Acsl4 or Acsbg1 or Acsl3 or Acsbg2 or Slc27a2 or Acsl1 or Acsl6 or Acsl5

898. fatty-acyl-CoA elongase (n-C20:0CoA)
   H+ + stearoyl-coa (n-c18:0coa) + malonyl-coa → co2 + CoA + 3-oxoicosanoyl-coa  (endoplasmic reticulum)
   Genes: Elovl7 or Elovl3

899. Hydroxysteroid 17-Beta Dehydrogenase 2 (n-C20:0CoA)
   H+ + NADPH + 3-oxoicosanoyl-coa ⇌ NADP+ + 3-hydroxyeicosanoyl-coa (4-)  (endoplasmic reticulum)
   Genes: Hsd17b12

900. Hydroxy-Acyl-CoA Dehydrogenase (n-C20:0CoA)
   3-hydroxyeicosanoyl-coa (4-) ⇌ h2o + trans-2-icosenoyl-CoA(4-)  (endoplasmic reticulum)
   Genes: Hacd3 or Hacd2 or Hacd1 or Hacd4

901. Trans-2,3-Enoyl-CoA Reductase (n-C20:0CoA)
   H+ + NADPH + trans-2-icosenoyl-CoA(4-) ⇌ NADP+ + arachidyl coenzyme a  (endoplasmic reticulum)
   Genes: Tecr or Tecrl

902. fatty-acyl-CoA elongase (n-C22:0CoA)
   H+ + arachidyl coenzyme a + malonyl-coa → co2 + CoA + 3-oxodocosanoyl-coa(4-)  (endoplasmic reticulum)
   Genes: Elovl1 or Elovl7 or Elovl3

903. Hydroxysteroid 17-Beta Dehydrogenase 2 (n-C22:0CoA)
   H+ + NADPH + 3-oxodocosanoyl-coa(4-) ⇌ NADP+ + 3-hydroxydocosanoyl-coa (4-)  (endoplasmic reticulum)
   Genes: Hsd17b12

904. Hydroxy-Acyl-CoA Dehydrogenase (n-C22:0CoA)
   3-hydroxydocosanoyl-coa (4-) ⇌ h2o + (2e)-docosenoyl coenzyme a  (endoplasmic reticulum)
   Genes: Hacd2 or Hacd1

905. Trans-2,3-Enoyl-CoA Reductase (n-C22:0CoA)
   H+ + NADPH + (2e)-docosenoyl coenzyme a ⇌ NADP+ + docosanoyl coenzyme a  (endoplasmic reticulum)
   Genes: Tecr or Tecrl

906. fatty-acyl-CoA elongase (n-C24:0CoA)
   H+ + docosanoyl coenzyme a + malonyl-coa → co2 + CoA + 3-oxotetracosanoyl-coa  (endoplasmic reticulum)
   Genes: Elovl1 or Elovl7 or Elovl3

907. Hydroxysteroid 17-Beta Dehydrogenase 2 (n-C24:0CoA)
   H+ + NADPH + 3-oxotetracosanoyl-coa ⇌ NADP+ + 3-hydroxytetracosanoyl-coa  (endoplasmic reticulum)
   Genes: Hsd17b12

908. Hydroxy-Acyl-CoA Dehydrogenase (n-C24:0CoA)
   3-hydroxytetracosanoyl-coa ⇌ h2o + (2e)-tetracosenoyl-coa  (endoplasmic reticulum)
   Genes: Hacd2 or Hacd1

909. Trans-2,3-Enoyl-CoA Reductase (n-C24:0CoA)
   H+ + NADPH + (2e)-tetracosenoyl-coa ⇌ NADP+ + Lignoceroyl coenzyme A  (endoplasmic reticulum)
   Genes: Tecr or Tecrl

910. fatty-acyl-CoA elongase (n-C26:0CoA)
   H+ + Lignoceroyl coenzyme A + malonyl-coa → co2 + CoA + 3 oxohexacosyl coa  (endoplasmic reticulum)
   Genes: Elovl1

911. Hydroxysteroid 17-Beta Dehydrogenase 2 (n-C26:0CoA)
   H+ + NADPH + 3 oxohexacosyl coa ⇌ NADP+ + 3-hydroxyhexacosanoyl coa  (endoplasmic reticulum)
   Genes: Hsd17b12

912. Hydroxy-Acyl-CoA Dehydrogenase (n-C26:0CoA)
   3-hydroxyhexacosanoyl coa ⇌ h2o + trans-2,3-dehydrohexacosanoyl-coa  (endoplasmic reticulum)
   Genes: Hacd2 or Hacd1

913. Trans-2,3-Enoyl-CoA Reductase (n-C26:0CoA)
   5 H+ + NADPH + trans-2,3-dehydrohexacosanoyl-coa ⇌ NADP+ + hexacosanoyl coa n c260coa c47h82n7o17p3s  (endoplasmic reticulum)
   Genes: Tecr or Tecrl

914. Long-Chain-Fatty-Acid Coenzyme A Ligase
   CoA + Hexacosanoic acid + atp c10h12n5o13p3 ⇌ amp c10h12n5o7p + hexacosanoyl coa n c260coa c47h82n7o17p3s + diphosphate  (endoplasmic reticulum)
   Genes: Acsl4 or Acsbg1 or Acsl3 or Acsbg2 or Slc27a2 or Acsl1 or Acsl6 or Acsl5

915. Long-Chain-Fatty-Acid Coenzyme A Ligase
   CoA + lignocerate + atp c10h12n5o13p3 ⇌ amp c10h12n5o7p + Lignoceroyl coenzyme A + diphosphate  (endoplasmic reticulum)
   Genes: Acsl4 or Acsbg1 or Acsl3 or Acsbg2 or Slc27a2 or Acsl1 or Acsl6 or Acsl5

916. Long-Chain-Fatty-Acid Coenzyme A Ligase
   CoA + docosanoic acid + atp c10h12n5o13p3 ⇌ amp c10h12n5o7p + docosanoyl coenzyme a + diphosphate  (endoplasmic reticulum)
   Genes: Acsl4 or Acsbg1 or Acsl3 or Acsbg2 or Slc27a2 or Acsl1 or Acsl6 or Acsl5

917. Long-Chain-Fatty-Acid Coenzyme A Ligase
   CoA + arachidic acid + atp c10h12n5o13p3 ⇌ amp c10h12n5o7p + arachidyl coenzyme a + diphosphate  (endoplasmic reticulum)
   Genes: Acsl4 or Acsbg1 or Acsl3 or Acsbg2 or Slc27a2 or Acsl1 or Acsl6 or Acsl5

918. Trans-2,3-Enoyl-CoA Reductase (n-C18:0CoA)
   H+ + NADPH + trans-octadec-2-enoyl-coa ⇌ NADP+ + stearoyl-coa (n-c18:0coa)  (endoplasmic reticulum)
   Genes: Tecr or Tecrl

919. Long-Chain-Fatty-Acid Coenzyme A Ligase
   CoA + elaidic acid + atp c10h12n5o13p3 ⇌ amp c10h12n5o7p + 9e-octadecenoic acid + diphosphate  (endoplasmic reticulum)
   Genes: Acsl4 or Acsbg1 or Acsl3 or Acsbg2 or Slc27a2 or Acsl1 or Acsl6 or Acsl5

920. Long-Chain-Fatty-Acid Coenzyme A Ligase
   CoA + 13z-octadecenoic acid + atp c10h12n5o13p3 ⇌ amp c10h12n5o7p + 13z-octadecenoyl coenzyme a + diphosphate  (endoplasmic reticulum)
   Genes: Acsl4 or Acsbg1 or Acsl3 or Acsbg2 or Slc27a2 or Acsl1 or Acsl6 or Acsl5

921. Long-Chain-Fatty-Acid Coenzyme A Ligase
   CoA + vaccenic acid + atp c10h12n5o13p3 ⇌ amp c10h12n5o7p + cis-vaccenoyl CoA + diphosphate  (endoplasmic reticulum)
   Genes: Acsl4 or Acsbg1 or Acsl3 or Acsbg2 or Slc27a2 or Acsl1 or Acsl6 or Acsl5

922. Trans-2,3-Enoyl-CoA Reductase (n-C18:1CoA)
   H+ + NADPH + (2E,9Z)-octadecadienoyl-CoA(4-) ⇌ NADP+ + cis-vaccenoyl CoA  (endoplasmic reticulum)
   Genes: Tecr or Tecrl

923. Long-Chain-Fatty-Acid Coenzyme A Ligase
   CoA + linoelaidic acid (all trans c18:2) + atp c10h12n5o13p3 ⇌ amp c10h12n5o7p + 6Z,9Z-octadecadienoyl-CoA + diphosphate  (endoplasmic reticulum)
   Genes: Acsl4 or Acsbg1 or Acsl3 or Acsbg2 or Slc27a2 or Acsl1 or Acsl6 or Acsl5

924. Long-Chain-Fatty-Acid Coenzyme A Ligase
   CoA + nonadecanoic acid + atp c10h12n5o13p3 ⇌ amp c10h12n5o7p + nonadecanoyl coenzyme a + diphosphate  (endoplasmic reticulum)
   Genes: Acsl4 or Acsbg1 or Acsl3 or Acsbg2 or Slc27a2 or Acsl1 or Acsl6 or Acsl5

925. Long-Chain-Fatty-Acid Coenzyme A Ligase
   CoA + 11-cis-eicosenoate + atp c10h12n5o13p3 ⇌ amp c10h12n5o7p + 11-cis-eicosenoyl-coa + diphosphate  (endoplasmic reticulum)
   Genes: Acsl4 or Acsbg1 or Acsl3 or Acsbg2 or Slc27a2 or Acsl1 or Acsl6 or Acsl5

926. RE3225
   H+ + 11-cis-eicosenoyl-coa + malonyl-coa → co2 + CoA + 3-oxo-13cis-docosenoyl-coa  (endoplasmic reticulum)
   Genes: Elovl1 or Elovl2 or Elovl3 or Elovl4 or Elovl5 or LOC100763438 or Elovl7

927. RE3230
   H+ + NADPH + 3-oxo-13cis-docosenoyl-coa ⇌ NADP+ + 3(s)-hydroxy-13cis-docosenoyl-coa  (endoplasmic reticulum)

928. Hydroxy-Acyl-CoA Dehydrogenase (n-C22:1CoA)
   3(s)-hydroxy-13cis-docosenoyl-coa ⇌ h2o + trans,cis-2,13-docosadienoyl-coa  (endoplasmic reticulum)
   Genes: Ehhadh

929. RE3232
   H+ + NADPH + trans,cis-2,13-docosadienoyl-coa ⇌ NADP+ + Docosenoyl-CoA  (endoplasmic reticulum)
   Genes: Tecr

930. fatty-acyl-CoA elongase (n-C24:1CoA)
   H+ + Docosenoyl-CoA + malonyl-coa → co2 + CoA + 3-oxo-docosa-7,10,13,16-all-cis-tetraenoyl-coa  (endoplasmic reticulum)
   Genes: Elovl1

931. Hydroxysteroid 17-Beta Dehydrogenase 2 (n-C24:1CoA)
   H+ + NADPH + 3-oxo-docosa-7,10,13,16-all-cis-tetraenoyl-coa ⇌ NADP+ + (3R,15Z)-3-hydroxytetracosenoyl-CoA(4-)  (endoplasmic reticulum)
   Genes: Hsd17b12

932. Hydroxy-Acyl-CoA Dehydrogenase (n-C24:1CoA)
   (3R,15Z)-3-hydroxytetracosenoyl-CoA(4-) ⇌ h2o + trans,cis-2,15-tetracosadienoyl-coa  (endoplasmic reticulum)
   Genes: Hacd3 or Hacd2 or Hacd1 or Hacd4

933. RE3236
   H+ + NADPH + trans,cis-2,15-tetracosadienoyl-coa ⇌ NADP+ + nervonyl coenzyme a  (endoplasmic reticulum)
   Genes: Tecr

934. Long-Chain-Fatty-Acid Coenzyme A Ligase
   CoA + nervonic acid + atp c10h12n5o13p3 ⇌ amp c10h12n5o7p + nervonyl coenzyme a + diphosphate  (endoplasmic reticulum)
   Genes: Acsl4 or Acsbg1 or Acsl3 or Acsbg2 or Slc27a2 or Acsl1 or Acsl6 or Acsl5

935. Long-Chain-Fatty-Acid Coenzyme A Ligase
   CoA + 13-docosenoate + atp c10h12n5o13p3 ⇌ amp c10h12n5o7p + Docosenoyl-CoA + diphosphate  (endoplasmic reticulum)
   Genes: Acsl4 or Acsbg1 or Acsl3 or Acsbg2 or Slc27a2 or Acsl1 or Acsl6 or Acsl5

936. RE3226
   H+ + Docosenoyl-CoA + malonyl-coa → co2 + CoA + 3-oxo-cis-15-tetracosaenoyl-coa  (endoplasmic reticulum)
   Genes: Elovl1 or Elovl2 or Elovl3 or Elovl4 or Elovl5 or LOC100763438 or Elovl7

937. RE3234
   H+ + NADPH + 3-oxo-cis-15-tetracosaenoyl-coa ⇌ NADP+ + 3(s)-hydroxy-cis-15-tetracosaenoyl-coa  (endoplasmic reticulum)

938. Hydroxy-Acyl-CoA Dehydrogenase (n-C22:4CoA)
   3(s)-hydroxy-cis-15-tetracosaenoyl-coa ⇌ h2o + 2e,7z,10z,13z,16z-docosapentaenoyl-coa  (endoplasmic reticulum)
   Genes: Hacd3 or Hacd2 or Hacd1 or Hacd4

939. RE3153R
   3(s)-hydroxy-docosa-7,10,13,16-all-cis-tetraenoyl-coa ⇌ h2o + 2e,7z,10z,13z,16z-docosapentaenoyl-coa  (endoplasmic reticulum)
   Genes: Ehhadh

940. Trans-2,3-Enoyl-CoA Reductase (n-C22:4CoA)
   H+ + NADPH + 2e,7z,10z,13z,16z-docosapentaenoyl-coa ⇌ NADP+ + adrenyl coenzyme a  (endoplasmic reticulum)
   Genes: Tecr or Tecrl

941. fatty-acyl-CoA elongase (n-C24:4CoA)
   H+ + adrenyl coenzyme a + malonyl-coa → co2 + CoA + 3-oxo-tetracosa-9,12,15,18-all-cis-tetraenoyl-coa  (endoplasmic reticulum)
   Genes: Elovl1 or Elovl7 or Elovl5 or Elovl4 or Elovl3 or Elovl2 or LOC100763438

942. Hydroxysteroid 17-Beta Dehydrogenase 2 (n-C24:4CoA)
   H+ + NADPH + 3-oxo-tetracosa-9,12,15,18-all-cis-tetraenoyl-coa ⇌ NADP+ + 3(s)-hydroxy-tetracosa-12,15,18,21-all-cis-tetraenoyl-coa  (endoplasmic reticulum)

943. Hydroxy-Acyl-CoA Dehydrogenase (n-C24:4CoA)
   3(s)-hydroxy-tetracosa-12,15,18,21-all-cis-tetraenoyl-coa ⇌ h2o + 2-trans-9,12,15,18-all-cis-tetracosapentaenoyl-coa  (endoplasmic reticulum)
   Genes: Ehhadh

944. Trans-2,3-Enoyl-CoA Reductase (n-C24:4CoA)
   H+ + NADPH + 2-trans-9,12,15,18-all-cis-tetracosapentaenoyl-coa ⇌ NADP+ + tetracosatetraenoyl coenzyme a  (endoplasmic reticulum)
   Genes: Tecr or Tecrl

945. fatty acyl-CoA desaturase (n-C24:4CoA -> n-C24:5CoA)
   o2 + 2 H+ + tetracosatetraenoyl coenzyme a + 2 ferrocytochrome b5 → 2 h2o + tetracosapentaenoyl coenzyme a, n-6 + 2 ferricytochrome b5  (endoplasmic reticulum)
   Genes: Fads2 or Fads3

946. Long-Chain-Fatty-Acid- Coenzyme A Ligase
   CoA + 6z,9z,12z,15z,18z-tetracosapentaenoic acid + atp c10h12n5o13p3 ⇌ amp c10h12n5o7p + tetracosapentaenoyl coenzyme a, n-6 + diphosphate  (endoplasmic reticulum)
   Genes: Slc27a2 or Acsl4 or Acsl3 or Acsl1 or Acsl5 or Acsl6

947. Long-Chain-Fatty-Acid Coenzyme A Ligase
   CoA + 9z,12z,15z,18z-tetracosatetraenoic acid + atp c10h12n5o13p3 ⇌ amp c10h12n5o7p + tetracosatetraenoyl coenzyme a + diphosphate  (endoplasmic reticulum)
   Genes: Acsl4 or Acsbg1 or Acsl3 or Acsbg2 or Slc27a2 or Acsl1 or Acsl6 or Acsl5

948. RE3175R
   H+ + NADPH + 3-oxo-tetracosa-12,15,18,21-all-cis-tetraenoyl-coa ⇌ NADP+ + 3(s)-hydroxy-tetracosa-12,15,18,21-all-cis-tetraenoyl-coa  (endoplasmic reticulum)
   Genes: Tecr

949. RE3176
   3(s)-hydroxy-tetracosa-12,15,18,21-all-cis-tetraenoyl-coa ⇌ h2o + trans,cis,cis,cis,cis-2,12,15,18,21-tetracosapentaenoyl-coa  (endoplasmic reticulum)
   Genes: Ehhadh

950. RE3173
   H+ + NADPH + trans,cis,cis,cis,cis-2,12,15,18,21-tetracosapentaenoyl-coa ⇌ NADP+ + all-cis-12,15,18,21-tetracosatetraenoyl-coa  (endoplasmic reticulum)
   Genes: Tecr

951. Long-Chain-Fatty-Acid Coenzyme A Ligase
   CoA + adrenic acid + atp c10h12n5o13p3 ⇌ amp c10h12n5o7p + adrenyl coenzyme a + diphosphate  (endoplasmic reticulum)
   Genes: Acsl4 or Acsbg1 or Acsl3 or Acsbg2 or Slc27a2 or Acsl1 or Acsl6 or Acsl5

952. Long-Chain-Fatty-Acid Coenzyme A Ligase
   CoA + 13z-eicosenoic acid + atp c10h12n5o13p3 ⇌ amp c10h12n5o7p + 13z-eicosenoyl coenzyme a + diphosphate  (endoplasmic reticulum)
   Genes: Acsl4 or Acsbg1 or Acsl3 or Acsbg2 or Slc27a2 or Acsl1 or Acsl6 or Acsl5

953. Long-Chain-Fatty-Acid Coenzyme A Ligase
   CoA + 9z-eicosenoic acid + atp c10h12n5o13p3 ⇌ amp c10h12n5o7p + 9z-eicosenoyl coenzyme a + diphosphate  (endoplasmic reticulum)
   Genes: Acsl4 or Acsbg1 or Acsl3 or Acsbg2 or Slc27a2 or Acsl1 or Acsl6 or Acsl5

954. Long-Chain-Fatty-Acid Coenzyme A Ligase
   CoA + 8z,11z-eicosadienoic acid + atp c10h12n5o13p3 ⇌ amp c10h12n5o7p + 8z,11z-eicosadienoyl coenzyme a + diphosphate  (endoplasmic reticulum)
   Genes: Acsl4 or Acsbg1 or Acsl3 or Acsbg2 or Slc27a2 or Acsl1 or Acsl6 or Acsl5

955. Long-Chain-Fatty-Acid Coenzyme A Ligase
   CoA + 5z,8z,11z-eicosatrienoic acid + atp c10h12n5o13p3 ⇌ H+ + amp c10h12n5o7p + 5z,8z,11z-eicosatrienoyl coenzyme a + diphosphate  (endoplasmic reticulum)
   Genes: Acsl4 or Acsbg1 or Acsl3 or Acsbg2 or Slc27a2 or Acsl1 or Acsl6 or Acsl5

956. Long-Chain-Fatty-Acid Coenzyme A Ligase
   CoA + heneicosanoic acid + atp c10h12n5o13p3 ⇌ amp c10h12n5o7p + heneicosanoyl coenzyme a + diphosphate  (endoplasmic reticulum)
   Genes: Acsl4 or Acsbg1 or Acsl3 or Acsbg2 or Slc27a2 or Acsl1 or Acsl6 or Acsl5

957. Long-Chain-Fatty-Acid Coenzyme A Ligase
   CoA + 11z-docosenoic acid + atp c10h12n5o13p3 ⇌ amp c10h12n5o7p + 11z-docosenoyl coenzyme a + diphosphate  (endoplasmic reticulum)
   Genes: Acsl4 or Acsbg1 or Acsl3 or Acsbg2 or Slc27a2 or Acsl1 or Acsl6 or Acsl5

958. Long-Chain-Fatty-Acid Coenzyme A Ligase
   CoA + tricosanoic acid + atp c10h12n5o13p3 ⇌ amp c10h12n5o7p + tricosanoyl coenzyme a + diphosphate  (endoplasmic reticulum)
   Genes: Acsl4 or Acsbg1 or Acsl3 or Acsbg2 or Slc27a2 or Acsl1 or Acsl6 or Acsl5

959. Long-Chain-Fatty-Acid Coenzyme A Ligase
   CoA + 17z-hexacosenoic acid + atp c10h12n5o13p3 ⇌ amp c10h12n5o7p + 17z-hexacosenoyl coenzyme a + diphosphate  (endoplasmic reticulum)
   Genes: Acsl4 or Acsbg1 or Acsl3 or Acsbg2 or Slc27a2 or Acsl1 or Acsl6 or Acsl5

960. Long-Chain-Fatty-Acid Coenzyme A Ligase
   CoA + stearidonic acid c18:4, n-3 + atp c10h12n5o13p3 ⇌ amp c10h12n5o7p + stearidonyl coenzyme a + diphosphate  (endoplasmic reticulum)
   Genes: Acsl4 or Acsbg1 or Acsl3 or Acsbg2 or Slc27a2 or Acsl1 or Acsl6 or Acsl5

961. fatty-acyl-CoA elongase (n-C20:4CoA)
   H+ + stearidonyl coenzyme a + malonyl-coa → co2 + CoA + 3-oxo-eicosa-8,11,14,17-all-cis-tetraenoyl-coa  (endoplasmic reticulum)
   Genes: Elovl5

962. Hydroxysteroid 17-Beta Dehydrogenase 2 (n-C20:4CoA)
   H+ + NADPH + 3-oxo-eicosa-8,11,14,17-all-cis-tetraenoyl-coa ⇌ NADP+ + 3(s)-hydroxy-all-cis-8,11,14,17-eicosatetraenoyl-coa  (endoplasmic reticulum)
   Genes: Hsd17b12

963. Hydroxy-Acyl-CoA Dehydrogenase (n-C20:4CoA)
   3(s)-hydroxy-all-cis-8,11,14,17-eicosatetraenoyl-coa ⇌ h2o + eicosa-2e,8z,11z,14z,17z-pentaenoyl-coa  (endoplasmic reticulum)
   Genes: Hacd3 or Hacd2 or Hacd1 or Hacd4

964. RE3106R
   H+ + NADPH + eicosa-2e,8z,11z,14z,17z-pentaenoyl-coa ⇌ NADP+ + eicosatetranoyl coenzyme a  (endoplasmic reticulum)
   Genes: Tecr

965. Long-Chain-Fatty-Acid Coenzyme A Ligase
   CoA + omega-3-arachidonic acid + atp c10h12n5o13p3 ⇌ amp c10h12n5o7p + eicosatetranoyl coenzyme a + diphosphate  (endoplasmic reticulum)
   Genes: Acsl4 or Acsbg1 or Acsl3 or Acsbg2 or Slc27a2 or Acsl1 or Acsl6 or Acsl5

966. RE3170R
   H+ + eicosatetranoyl coenzyme a + malonyl-coa → co2 + CoA + 3-oxo-docosa-10,13,16,19-all-cis-tetraenoyl coenzyme a  (endoplasmic reticulum)
   Genes: Elovl1 or Elovl2 or Elovl3 or Elovl4 or Elovl5 or LOC100763438 or Elovl7

967. RE3171R
   H+ + NADPH + 3-oxo-docosa-10,13,16,19-all-cis-tetraenoyl coenzyme a ⇌ NADP+ + 3(s)-hydroxy-docosa-10,13,16,19-all-cis-tetraenoyl coenzyme a  (endoplasmic reticulum)
   Genes: Tecr

968. RE3172R
   3(s)-hydroxy-docosa-10,13,16,19-all-cis-tetraenoyl coenzyme a ⇌ h2o + trans,cis,cis,cis,cis-2,10,13,16,19-docosapentaenoyl coenzyme a  (endoplasmic reticulum)
   Genes: Ehhadh

969. RE3169R
   H+ + NADPH + trans,cis,cis,cis,cis-2,10,13,16,19-docosapentaenoyl coenzyme a ⇌ NADP+ + 10z,13z,16z,19z-docosatetraenoyl coenzyme a  (endoplasmic reticulum)
   Genes: Tecr

970. RE3174R
   H+ + 10z,13z,16z,19z-docosatetraenoyl coenzyme a + malonyl-coa → co2 + CoA + 3-oxo-tetracosa-12,15,18,21-all-cis-tetraenoyl-coa  (endoplasmic reticulum)
   Genes: Elovl1 or Elovl2 or Elovl3 or Elovl4 or Elovl5 or LOC100763438 or Elovl7

971. Long-Chain-Fatty-Acid Coenzyme A Ligase
   CoA + docosapentaenoic acid + atp c10h12n5o13p3 ⇌ amp c10h12n5o7p + clupanodonyl coa + diphosphate  (endoplasmic reticulum)
   Genes: Acsl4 or Acsbg1 or Acsl3 or Acsbg2 or Slc27a2 or Acsl1 or Acsl6 or Acsl5

972. fatty-acyl-CoA elongase (n-C24:5CoA)
   H+ + clupanodonyl coa + malonyl-coa → co2 + CoA + 3-oxo-(9z,12z,15z,18z,21z)-tetracosapentaenoyl-coa  (endoplasmic reticulum)
   Genes: Elovl2

973. Hydroxysteroid 17-Beta Dehydrogenase 2 (n-C24:5CoA)
   H+ + NADPH + 3-oxo-(9z,12z,15z,18z,21z)-tetracosapentaenoyl-coa ⇌ NADP+ + 3r-hydroxy-(9z,12z,15z,18z,21z)-tetracosapentaenoyl-coa  (endoplasmic reticulum)
   Genes: Hsd17b12

974. Hydroxy-Acyl-CoA Dehydrogenase (n-C24:5CoA)
   3r-hydroxy-(9z,12z,15z,18z,21z)-tetracosapentaenoyl-coa ⇌ h2o + (2e,9z,12z,15z,18z,21z)-tetracosahexaenoyl-coa  (endoplasmic reticulum)
   Genes: Hacd3 or Hacd2 or Hacd1 or Hacd4

975. Trans-2,3-Enoyl-CoA Reductase (n-C24:5CoA)
   H+ + NADPH + (2e,9z,12z,15z,18z,21z)-tetracosahexaenoyl-coa ⇌ NADP+ + tetracosapentaenoyl coenzyme a, n-3  (endoplasmic reticulum)
   Genes: Tecr or Tecrl

976. fatty acyl-CoA desaturase (n-C24:5CoA -> n-C24:6CoA)
   o2 + 2 H+ + tetracosapentaenoyl coenzyme a, n-3 + 2 ferrocytochrome b5 → 2 h2o + tetracosahexaenoyl coenzyme a + 2 ferricytochrome b5  (endoplasmic reticulum)
   Genes: Fads2 or Fads3

977. Long-Chain-Fatty-Acid- Coenzyme A Ligase
   CoA + 6z,9z,12z,15z,18z,21z-tetracosahexaenoic acid + atp c10h12n5o13p3 ⇌ amp c10h12n5o7p + tetracosahexaenoyl coenzyme a + diphosphate  (endoplasmic reticulum)
   Genes: Slc27a2 or Acsl4 or Acsl3 or Acsl1 or Acsl5 or Acsl6

978. Long-Chain-Fatty-Acid Coenzyme A Ligase
   CoA + 9z,12z,15z,18z,21z-tetracosapentaenoic acid + atp c10h12n5o13p3 ⇌ amp c10h12n5o7p + tetracosapentaenoyl coenzyme a, n-3 + diphosphate  (endoplasmic reticulum)
   Genes: Acsl4 or Acsbg1 or Acsl3 or Acsbg2 or Slc27a2 or Acsl1 or Acsl6 or Acsl5

979. RE3119R
   H+ + NADPH + 2-trans-7,10,13,16,19-all-cis-docosahexaenoyl-coa ⇌ NADP+ + clupanodonyl coa  (endoplasmic reticulum)
   Genes: Tecr

980. Long-Chain-Fatty-Acid Coenzyme A Ligase
   CoA + cervonic acid, c22:6 n-3 + atp c10h12n5o13p3 ⇌ amp c10h12n5o7p + cervonyl coenzyme a + diphosphate  (endoplasmic reticulum)
   Genes: Acsl4 or Acsbg1 or Acsl3 or Acsbg2 or Slc27a2 or Acsl1 or Acsl6 or Acsl5

981. Long-Chain-Fatty-Acid Coenzyme A Ligase
   CoA + 11z,14z,17z-eicosatrienoic acid + atp c10h12n5o13p3 ⇌ amp c10h12n5o7p + 11z,14z,17z-eicosatrienoyl coenzyme a + diphosphate  (endoplasmic reticulum)
   Genes: Acsl4 or Acsbg1 or Acsl3 or Acsbg2 or Slc27a2 or Acsl1 or Acsl6 or Acsl5

982. Long-Chain-Fatty-Acid Coenzyme A Ligase
   CoA + 13z,16z,19z-docosatrienoic acid + atp c10h12n5o13p3 ⇌ amp c10h12n5o7p + 13z,16z,19z-docosatrienoyl coenzyme a + diphosphate  (endoplasmic reticulum)
   Genes: Acsl4 or Acsbg1 or Acsl3 or Acsbg2 or Slc27a2 or Acsl1 or Acsl6 or Acsl5

983. Long-Chain-Fatty-Acid Coenzyme A Ligase
   CoA + dihomo-gamma-linolenic acid (n-6) + atp c10h12n5o13p3 ⇌ amp c10h12n5o7p + dihomo-gamma-linolenyl coenzyme a + diphosphate  (endoplasmic reticulum)
   Genes: Acsl4 or Acsbg1 or Acsl3 or Acsbg2 or Slc27a2 or Acsl1 or Acsl6 or Acsl5

984. RE3104
   H+ + NADPH + (2E,8Z,11Z,14Z)-icosatetraenoyl-CoA(4-) ⇌ NADP+ + dihomo-gamma-linolenyl coenzyme a  (endoplasmic reticulum)
   Genes: Tecr

985. RE3165R
   H+ + dihomo-gamma-linolenyl coenzyme a + malonyl-coa → co2 + CoA + 3-oxo-docosa-cis,cis,cis-10,13,16-trienoyl coenzyme a  (endoplasmic reticulum)
   Genes: Elovl1 or Elovl2 or Elovl3 or Elovl4 or Elovl5 or LOC100763438 or Elovl7

986. RE3166R
   H+ + NADPH + 3-oxo-docosa-cis,cis,cis-10,13,16-trienoyl coenzyme a ⇌ NADP+ + 3(s)-hydroxy-10,13,16-all-cis-docosatrienoyl coenzyme a  (endoplasmic reticulum)
   Genes: Tecr

987. RE3167R
   3(s)-hydroxy-10,13,16-all-cis-docosatrienoyl coenzyme a ⇌ h2o + trans,cis,cis,cis-2,10,13,16-docosatetraenoyl coenzyme a  (endoplasmic reticulum)
   Genes: Ehhadh

988. RE3168R
   H+ + NADPH + trans,cis,cis,cis-2,10,13,16-docosatetraenoyl coenzyme a ⇌ NADP+ + 10z,13z,16z-docosatrienoyl coenzyme a  (endoplasmic reticulum)
   Genes: Tecr

989. Long-Chain-Fatty-Acid Coenzyme A Ligase
   CoA + (4z,7z,10z,13z,16z)-docosa-4,7,10,13,16-pentaenoic acid + atp c10h12n5o13p3 ⇌ amp c10h12n5o7p + docosa-4,7,10,13,16-pentaenoyl coenzyme a + diphosphate  (endoplasmic reticulum)
   Genes: Acsl4 or Acsbg1 or Acsl3 or Acsbg2 or Slc27a2 or Acsl1 or Acsl6 or Acsl5

990. Long-Chain-Fatty-Acid Coenzyme A Ligase
   CoA + 11z,14z-eicosadienoic acid + atp c10h12n5o13p3 ⇌ amp c10h12n5o7p + (11z,14z)-icosadienoyl coenzyme a + diphosphate  (endoplasmic reticulum)
   Genes: Acsl4 or Acsbg1 or Acsl3 or Acsbg2 or Slc27a2 or Acsl1 or Acsl6 or Acsl5

991. Long-Chain-Fatty-Acid Coenzyme A Ligase
   CoA + 13z,16z-docosadienoic acid + atp c10h12n5o13p3 ⇌ amp c10h12n5o7p + 13z,16z-docosadienoyl coenzyme a + diphosphate  (endoplasmic reticulum)
   Genes: Acsl4 or Acsbg1 or Acsl3 or Acsbg2 or Slc27a2 or Acsl1 or Acsl6 or Acsl5

992. Acyl Coenzyme A Oxidase
   o2 + hexacosanoyl coa n c260coa c47h82n7o17p3s → hydrogen peroxide + (2e)-hexacosenoyl coenzyme a  (peroxisome)
   Genes: Acox3 or Acox1

993. Enoyl Coenzyme A Hydratase
   h2o + (2e)-hexacosenoyl coenzyme a → 3-hydroxyhexacosanoyl coenzyme a  (peroxisome)
   Genes: Ehhadh

994. 3-Hydroxyacyl Coenzyme A Dehydrogenase
   NAD+ + 3-hydroxyhexacosanoyl coenzyme a → H+ + NADH + 3 oxohexacosyl coa c47h80n7o18p3s  (peroxisome)
   Genes: Ehhadh or Hsd17b4

995. acetyl-CoA acyltransferase (tetracosanoyl-CoA), peroxisomal
   CoA + 3 oxohexacosyl coa c47h80n7o18p3s → acetyl-coa + Lignoceroyl coenzyme A  (peroxisome)
   Genes: LOC100754813 or LOC100753943